Aminoacyl-tRNA biosynthesis in Acetobacter pasteurianus IFO 3283-22
Subsystem of Path2Models BMID000000141614, a genome-scale metabolic model of Acetobacter pasteurianus IFO 3283-22. It holds 22 reactions and 28 genes.
The model assigns no subsystems; reactions are grouped by the KEGG pathway of their KEGG reaction, so a group may be only a fragment of its pathway. Arrows are two-way because the pipeline did not curate directions.

1. 10-Formyltetrahydrofolate:L-methionyl-tRNA N-formyltransferase (MNXR55425_i), EC 2.1.2.9
   (6S)-5,6,7,8-tetrahydrofolate + N-formylmethionyl-tRNA(fMet) ⇌ 10-formyltetrahydrofolate(2-) + Met-tRNA(Met)  (intracellular)
   Genes: APA22_06730

2. L-Methionine:tRNAMet ligase (AMP-forming) (MNXR48613_i), EC 6.1.1.10
   H(+) + diphosphate(3-) + AMP + Met-tRNA(Met) ⇌ ATP + L-methionine zwitterion + tRNA(Met)  (intracellular)
   Genes: APA22_11470

3. L-Cysteine:tRNA(Cys) ligase (AMP-forming) (MNXR55176_i), EC 6.1.1.16
   H(+) + ATP + L-cysteine zwitterion + tRNA(Cys) ⇌ diphosphate(3-) + AMP + L-cysteinyl-tRNA(Cys)  (intracellular)
   Genes: APA22_26050

4. L-glutamate:tRNA(Glu) ligase (AMP-forming) (MNXR48752_i), EC 6.1.1.17, 6.1.1.24
   ATP + L-glutamate + tRNA(Glu) ⇌ diphosphate(3-) + AMP + L-glutamyl-tRNA(Glu)  (intracellular)
   Genes: APA22_07620 or APA22_19180

5. Glu-tRNA(Gln):L-glutamine amido-ligase(ADP-forming) (MNXR59559_i), EC 6.3.5.7
   H2O + ATP + L-glutamine zwitterion + L-glutamyl-tRNA(Glu) ⇌ 2 H(+) + ADP + L-glutamate + Gln-tRNA(Gln) + phosphate  (intracellular)
   Genes: APA22_12870 or APA22_20770 or APA22_25360 or APA22_25370 or APA22_25380

6. Asp-tRNA(Asn):L-glutamine amido-ligase (ADP-forming) (MNXR36000_i), EC 6.3.5.6
   H2O + ATP + L-glutamine zwitterion + L-aspartyl-tRNA(Asn) ⇌ 2 H(+) + ADP + L-glutamate + Asn-tRNA(Asn) + phosphate  (intracellular)
   Genes: APA22_12870 or APA22_20770 or APA22_25360 or APA22_25370 or APA22_25380

7. L-Isoleucine:tRNA(Ile) ligase (AMP-forming) (MNXR48610_i), EC 6.1.1.5
   H(+) + diphosphate(3-) + AMP + L-isoleucyl-tRNA(Ile) ⇌ L-isoleucine zwitterion + ATP + tRNA(Ile)  (intracellular)
   Genes: APA22_07380

8. L-Histidine:tRNA(His) ligase (AMP-forming) (MNXR48609_i), EC 6.1.1.21
   H(+) + diphosphate(3-) + AMP + L-histidyl-tRNA(His) ⇌ L-histidine zwitterion + ATP + tRNA(His)  (intracellular)
   Genes: APA22_11310

9. L-Phenylalanine:tRNA(Ala) ligase (AMP-forming) (MNXR48614_i), EC 6.1.1.20
   H(+) + diphosphate(3-) + AMP + L-phenylalanyl-tRNA(Phe) ⇌ ATP + tRNA(Phe) + L-phenylalanine  (intracellular)
   Genes: APA22_10320 or APA22_10330

10. L-Arginine:tRNA(Arg) ligase (AMP-forming) (MNXR48603_i), EC 6.1.1.19
   2 H(+) + diphosphate(3-) + AMP + Arg-tRNA(Arg) ⇌ ATP + L-argininium(1+) + tRNA(Arg)  (intracellular)
   Genes: APA22_21180

11. glycine:tRNA(Gly) ligase (AMP-forming) (MNXR48608_i), EC 6.1.1.14
   H(+) + diphosphate(3-) + AMP + glycyl-tRNA(Gly) ⇌ glycine + ATP + tRNA(Gly)  (intracellular)
   Genes: APA22_03000 or APA22_03010

12. L-Aspartate:tRNA(Asp) ligase (AMP-forming) (MNXR55086_i), EC 6.1.1.12, 6.1.1.23
   ATP + L-aspartate(1-) + tRNA(Asp) ⇌ diphosphate(3-) + AMP + L-aspartyl-tRNA(Asn)  (intracellular)
   Genes: APA22_03690

13. L-Serine:tRNA(Ser) ligase (AMP-forming) (MNXR48615_i), EC 6.1.1.11
   H(+) + diphosphate(3-) + AMP + L-seryl-tRNA(Ser) ⇌ ATP + L-serine + tRNA(Ser)  (intracellular)
   Genes: APA22_21120

14. L-serine:tRNASec ligase (AMP-forming) (MNXR60695_i), EC 6.1.1.11
   H(+) + ATP + L-serine + tRNA(Sec) ⇌ diphosphate(3-) + AMP + L-seryl-tRNA(Sec)  (intracellular)
   Genes: APA22_21120

15. L-Valine:tRNAVal ligase (AMP-forming) (MNXR50045_i), EC 6.1.1.9
   H(+) + diphosphate(3-) + AMP + L-valyl-tRNA(Val) ⇌ L-valine zwitterion + ATP + tRNA(Val)  (intracellular)
   Genes: APA22_12410

16. L-Alanine:tRNA(Ala) ligase (AMP-forming) (MNXR39686_i), EC 6.1.1.7
   H(+) + diphosphate(3-) + AMP + Ala-tRNA(Ala) ⇌ ATP + L-alanine zwitterion + tRNA(Ala)  (intracellular)
   Genes: APA22_07840

17. L-Lysine:tRNALys ligase (AMP-forming) (MNXR55679_i), EC 6.1.1.6
   H(+) + ATP + L-lysinium(1+) + MNXM95609 ⇌ diphosphate(3-) + AMP + L-lysyl-tRNA(Lys)  (intracellular)
   Genes: APA22_02750 or APA22_07920

18. L-Leucine:tRNA(Leu) ligase (AMP-forming) (MNXR48611_i), EC 6.1.1.4
   H(+) + diphosphate(3-) + AMP + Leu-tRNA(Leu) ⇌ L-leucine zwitterion + ATP + tRNA(Leu)  (intracellular)
   Genes: APA22_25480

19. L-Threonine:tRNA(Thr) ligase (AMP-forming) (MNXR48616_i), EC 6.1.1.3
   H(+) + diphosphate(3-) + AMP + L-threonyl-tRNA(Thr) ⇌ L-threonine zwitterion + ATP + tRNA(Thr)  (intracellular)
   Genes: APA22_19680

20. L-Tryptophan -tRNA(Trp) ligase (AMP-forming) (MNXR48617_i), EC 6.1.1.2
   H(+) + diphosphate(3-) + AMP + L-tryptophyl-tRNA(Trp) ⇌ ATP + tRNA(Trp) + L-tryptophan zwitterion  (intracellular)
   Genes: APA22_15010

21. L-Tyrosine:tRNA(Tyr) ligase (AMP-forming) (MNXR39679_i), EC 6.1.1.1
   H(+) + diphosphate(3-) + AMP + L-tyrosyl-tRNA(Tyr) ⇌ ATP + L-tyrosine zwitterion + tRNA(Tyr)  (intracellular)
   Genes: APA22_25860

22. L-proline:tRNA(Pro) ligase (AMP-forming) (MNXR39691_i), EC 6.1.1.15
   H(+) + diphosphate(3-) + AMP + L-prolyl-tRNA(Pro) ⇌ L-proline + ATP + tRNA(Pro)  (intracellular)
   Genes: APA22_16270

Genes: APA22_06730, APA22_07620, APA22_19180, APA22_07380, APA22_11310, APA22_10320, APA22_10330, APA22_21180, APA22_26050, APA22_03000, APA22_03010, APA22_03690, APA22_21120, APA22_11470, APA22_12410, APA22_07840, APA22_02750, APA22_07920, APA22_25480, APA22_19680, APA22_15010, APA22_25860, APA22_16270, APA22_12870, APA22_20770, APA22_25360, APA22_25370, APA22_25380